Organism: Bos taurus
Category: Metabolic

## Summary
A triglyceride (TG, triacylglycerol, TAG, or triacylglyceride) is an ester derived from glycerol and three fatty acids. Triglycerides are the main constituents of body fat in humans and other animals, as well as vegetable fat. They are also present in the blood to enable the bidirectional transference of adipose fat and blood glucose from the liver, and are a major component of human skin oils (Wikipedia). De novo biosynthesis of triglycerides is also known as the phosphatidic acid pathway, and it is mainly associated with the liver and adipose tissue. All membrane-localized enzymes are coloured dark green in the image. First, dihydroxyacetone phosphate (or glycerone phosphate) from glycolysis is used by the cytosolic enzyme glycerol-3-phosphate dehydrogenase [NAD(+)] to synthesize sn-glycerol 3-phosphate. Second, the mitochondrial outer membrane enzyme glycerol-3-phosphate acyltransferase esterifies an acyl-group to the sn-1 position of sn-glycerol 3-phosphate to form 1-acyl-sn-glycerol 3-phosphate (lysophosphatidic acid or LPA). The next three steps are localized to the endoplasmic reticulum membrane. The enzyme 1-acyl-sn-glycerol-3-phosphate acyltransferase converts LPA into phosphatidic acid (1,2-diacyl-sn-glycerol 3-phosphate) by esterifying an acyl-group to the sn-2 position of the glycerol backbone. Next, magnesium-dependent phosphatidate phosphatase catalyzes the conversion of phosphatidic acid into diacylglycerol. Last, the enzyme diacylglycerol O-acyltransferase synthesizes triacylglycerol from diacylglycerol and a fatty acyl-CoA.

## Proteins
Glycerol-3-phosphate dehydrogenase [NAD(+)], cytoplasmic (GPD1, Q5EA88); Dihydroxyacetone phosphate acyltransferase (GNPAT, A4IF87); Lipin 1 (LPIN1, E1BPE8); Diacylglycerol O-acyltransferase 1 (DGAT1, Q8MK44); 1-acyl-sn-glycerol-3-phosphate acyltransferase alpha (AGPAT1, Q95JH2)

## Metabolites
Coenzyme A; DG(14:0/18:2(9Z,12Z)/0:0); Dihydroxyacetone phosphate; Eicosatetraenoyl-CoA; Glycerol 3-phosphate; Hydrogen Ion; LPA(14:0/0:0); Linoleoyl-CoA; NAD; NADH; PA(14:0/18:2(9Z,12Z)); Phosphate; TG(14:0/18:2(9Z,12Z)/20:4(8Z,11Z,14Z,17Z)); Tetradecanoyl-CoA; Water

## Steps
1. NADH + Dihydroxyacetone phosphate + Hydrogen Ion => NAD + Glycerol 3-phosphate; catalyst: Glycerol-3-phosphate dehydrogenase [NAD(+)], cytoplasmic (GPD1)
2. Tetradecanoyl-CoA + Glycerol 3-phosphate => Coenzyme A + LPA(14:0/0:0); catalyst: Dihydroxyacetone phosphate acyltransferase (GNPAT)
3. Transport: LPA(14:0/0:0) [Mitochondrial Outer Membrane] => LPA(14:0/0:0) [Endoplasmic Reticulum Membrane]
4. Linoleoyl-CoA + LPA(14:0/0:0) => Coenzyme A + PA(14:0/18:2(9Z,12Z)); catalyst: 1-acyl-sn-glycerol-3-phosphate acyltransferase alpha (AGPAT1)
5. Water + PA(14:0/18:2(9Z,12Z)) => DG(14:0/18:2(9Z,12Z)/0:0) + Phosphate; catalyst: Lipin 1 (LPIN1)
6. DG(14:0/18:2(9Z,12Z)/0:0) + Eicosatetraenoyl-CoA => TG(14:0/18:2(9Z,12Z)/20:4(8Z,11Z,14Z,17Z)) + Coenzyme A; catalyst: Diacylglycerol O-acyltransferase 1 (DGAT1)

## Linked pathways
Glycolysis via Dihydroxyacetone phosphate

Pathway: De Novo Triacylglycerol Biosynthesis TG(14:0/18:2(9Z,12Z)/20:4(8Z,11Z,14Z,17Z)) (SMP0072866, PW073882)